Terpenoid backbone biosynthesis in Pandoraea pnomenusa
Subsystem of KBase model GCF_000767615.3, a genome-scale metabolic model of Pandoraea pnomenusa. It holds 12 reactions and 9 genes.
The model file names no subsystems; reactions are grouped by the subsystem or pathway that their identifiers have in BiGG, VMH, KEGG or MetaCyc, so a group may be only a fragment of its pathway.

1. dimethyallyl diphosphate:NADP+ oxidoreductase, EC 1.17.1.2
   NADPH + H+ + 1-Hydroxy-2-methyl-2-butenyl 4-diphosphate → H2O + NADP + DMAPP  (cytosol)
   Genes: LV28_RS41100 and LV28_RS29575
   KEGG R07219

2. Dimethylallyl-diphosphate:isopentenyl-diphosphate, EC 2.5.1.1
   Isopentenyldiphosphate + DMAPP → PPi + H+ + Geranyldiphosphate  (cytosol)
   Genes: LV28_RS27180 and LV28_RS32700
   KEGG R01658

3. Geranyl-diphosphate:isopentenyl-diphosphate geranyltrans-transferase, EC 2.5.1.10
   Isopentenyldiphosphate + Geranyldiphosphate → PPi + H+ + Farnesyldiphosphate  (cytosol)
   Genes: LV28_RS27180 and LV28_RS32700
   KEGG R02003

4. trans,trans-Farnesyl-diphosphate:isopentenyl-diphosphate farnesyltranstransferase, EC 2.5.1.29
   Isopentenyldiphosphate + Farnesyldiphosphate → PPi + H+ + Geranylgeranyl diphosphate  (cytosol)
   Genes: LV28_RS27180
   KEGG R02061

5. Undecaprenyl diphosphate synthase, EC 2.5.1.31
   8 Isopentenyldiphosphate + Farnesyldiphosphate ⇌ 8 PPi + 8 H+ + Bactoprenyl diphosphate  (cytosol)
   Genes: LV28_RS37180

6. 1-Deoxy-D-xylulose-5-phosphate isomeroreductase, EC 1.1.1.267
   NADP + 2-C-methyl-D-erythritol4-phosphate ⇌ NADPH + H+ + 1-deoxy-D-xylulose5-phosphate  (cytosol)
   Genes: LV28_RS37170
   KEGG R05688

7. 1-hydroxy-2-methyl-2-(E)-butenyl 4-diphosphate reductase (dmpp), EC 1.17.1.2
   NADH + H+ + 1-Hydroxy-2-methyl-2-butenyl 4-diphosphate → H2O + NAD + DMAPP  (cytosol)
   Genes: LV28_RS41100 and LV28_RS29575
   KEGG R08210

8. isopentenyl-diphosphate:NAD+ oxidoreductase, EC 1.17.1.2
   NADH + H+ + 1-Hydroxy-2-methyl-2-butenyl 4-diphosphate → H2O + NAD + Isopentenyldiphosphate  (cytosol)
   Genes: LV28_RS41100 and LV28_RS29575
   KEGG R08209

9. CTP: 2-C-Methyl-D-erythritol 4-phosphate cytidylyltransferase, EC 2.7.7.60
   CTP + 2-C-methyl-D-erythritol4-phosphate ⇌ PPi + 4--cytidine5-diphospho-2-C-methyl-D-erythritol  (cytosol)
   Genes: LV28_RS34480
   KEGG R05633

10. ATP:4-(Cytidine 5'-diphospho)-2-C-methyl-D-erythritol 2-phosphotransferase, EC 2.7.1.148
   ATP + 4--cytidine5-diphospho-2-C-methyl-D-erythritol ⇌ ADP + H+ + 2-phospho-4--cytidine5-diphospho-2-C-methyl-D-erythritol  (cytosol)
   Genes: LV28_RS45680
   KEGG R05634

11. 2-Phospho-4-(cytidine 5'-diphospho)-2-C-methyl-D-erythritol CMP-lyase (cyclizing), EC 4.6.1.12
   2-phospho-4--cytidine5-diphospho-2-C-methyl-D-erythritol ⇌ CMP + 2-C-methyl-D-erythritol2-4-cyclodiphosphate  (cytosol)
   Genes: LV28_RS34485
   KEGG R05637

12. isopentenyl-diphosphate:NAD(P)+ oxidoreductase, EC 1.17.1.2
   NADPH + H+ + 1-Hydroxy-2-methyl-2-butenyl 4-diphosphate → H2O + NADP + Isopentenyldiphosphate  (cytosol)
   Genes: LV28_RS41100 and LV28_RS29575
   KEGG R05884